A KEGG organism pathway
Organism: Thermodesulfovibrio yellowstonii (Prokaryotes > Bacteria > Nitrospirota > Thermodesulfovibrio) (part 4 of 5)
Derived from the reference map by orthology, which does not show that the pathway is active here.

Further reactions:
  Dodecanoyl-[acyl-carrier protein] + Malonyl-[acyl-carrier protein] <=> 3-Oxotetradecanoyl-[acp]. Dodecanoyl-[acyl-carrier protein] + Malonyl-[acyl-carrier protein] <=> 3-Oxotetradecanoyl-[acp] + CO2 + Acyl-carrier protein (R04726, EC 2.3.1.179). Catalysed by 3-oxoacyl-[acyl-carrier-protein] synthase II: THEYE_A0103.
  3-Oxotetradecanoyl-[acp] <=> (3R)-3-Hydroxytetradecanoyl-[acyl-carrier protein]. (3R)-3-Hydroxytetradecanoyl-[acyl-carrier protein] + NADP+ <=> 3-Oxotetradecanoyl-[acp] + NADPH + H+ (R04566, EC 1.1.1.100). Catalysed by 3-oxoacyl-[acyl-carrier protein] reductase: fabG.
  (3R)-3-Hydroxytetradecanoyl-[acyl-carrier protein] <=> trans-Tetradec-2-enoyl-[acp]. (3R)-3-Hydroxytetradecanoyl-[acyl-carrier protein] <=> trans-Tetradec-2-enoyl-[acp] + H2O (R04568, EC 4.2.1.59). Catalysed by 3-hydroxyacyl-[acyl-carrier-protein] dehydratase: fabZ.
  Tetradecanoyl-[acp] + Malonyl-[acyl-carrier protein] <=> 3-Oxohexadecanoyl-[acp]. Tetradecanoyl-[acp] + Malonyl-[acyl-carrier protein] <=> 3-Oxohexadecanoyl-[acp] + CO2 + Acyl-carrier protein (R04968, EC 2.3.1.179). Catalysed by 3-oxoacyl-[acyl-carrier-protein] synthase II: THEYE_A0103.
  3-Oxohexadecanoyl-[acp] <=> (3R)-3-Hydroxypalmitoyl-[acyl-carrier protein]. (3R)-3-Hydroxypalmitoyl-[acyl-carrier protein] + NADP+ <=> 3-Oxohexadecanoyl-[acp] + NADPH + H+ (R04543, EC 1.1.1.100). Catalysed by 3-oxoacyl-[acyl-carrier protein] reductase: fabG.
  (3R)-3-Hydroxypalmitoyl-[acyl-carrier protein] <=> trans-Hexadec-2-enoyl-[acp]. (3R)-3-Hydroxypalmitoyl-[acyl-carrier protein] <=> trans-Hexadec-2-enoyl-[acp] + H2O (R04544, EC 4.2.1.59). Catalysed by 3-hydroxyacyl-[acyl-carrier-protein] dehydratase: fabZ.
  2-Oxoglutarate <=> L-Glutamate. L-Glutamate + NADP+ + H2O <=> 2-Oxoglutarate + Ammonia + NADPH + H+ (R00248, EC 1.4.1.13). Catalysed by glutamate synthase (NADPH) large chain: THEYE_A1687.
  5'-Methylthioadenosine <=> S-Methyl-5-thio-D-ribose 1-phosphate. 5'-Methylthioadenosine + Orthophosphate <=> Adenine + S-Methyl-5-thio-D-ribose 1-phosphate (R01402, EC 2.4.2.28). Catalysed by purine-nucleoside/S-methyl-5'-thioadenosine phosphorylase / adenosine deaminase: THEYE_A1535.
  S-Methyl-5-thio-D-ribose 1-phosphate <=> S-Methyl-5-thio-D-ribulose 1-phosphate (R04420, EC 5.3.1.23). Catalysed by methylthioribose-1-phosphate isomerase: THEYE_A1501.
  Cobyrinate <=> Cob(II)yrinate a,c diamide. Cobyrinate + 2 L-Glutamine + 2 ATP + 2 H2O <=> Cob(II)yrinate a,c diamide + 2 L-Glutamate + 2 ADP + 2 Orthophosphate (R05815, EC 6.3.5.11). Catalysed by cobyrinic acid a,c-diamide synthase: cobB (THEYE_A0001).
  trans-Anhydromevalonate 5-phosphate <=> Isopentenyl phosphate. trans-Anhydromevalonate 5-phosphate <=> Isopentenyl phosphate + CO2 (R12895, EC 4.1.1.126). Catalysed by flavin prenyltransferase: THEYE_A0981.
  (S)-2-Hydroxyglutarate <=> 2-Oxoglutarate. (S)-2-Hydroxyglutarate + Quinone <=> 2-Oxoglutarate + Hydroquinone (R12217, EC 1.1.5.13). Catalysed by (S)-2-hydroxyglutarate dehydrogenase: THEYE_A1961.
  Hydrogenobyrinate <=> Hydrogenobyrinate a,c diamide. Hydrogenobyrinate + 2 L-Glutamine + 2 ATP + 2 H2O <=> Hydrogenobyrinate a,c diamide + 2 Orthophosphate + 2 L-Glutamate + 2 ADP (R05224, EC 6.3.5.9). Catalysed by cobyrinic acid a,c-diamide synthase: cobB.
  alpha-D-Glucose 6-phosphate <=> beta-D-Glucose 6-phosphate (R02739, EC 5.3.1.9). Catalysed by glucose-6-phosphate isomerase: pgi.
  2-Phosphoglycolate <=> Glycolate. 2-Phosphoglycolate + H2O <=> Glycolate + Orthophosphate (R01334, EC 3.1.3.18). Catalysed by phosphoglycolate phosphatase: THEYE_A1527, THEYE_A2088.
  Glycolate + Oxygen <=> Glyoxylate + Hydrogen peroxide (R00475, EC 1.1.3.15). Catalysed by glycolate dehydrogenase FAD-linked subunit: THEYE_A0668, THEYE_A1992; glycolate dehydrogenase iron-sulfur subunit: THEYE_A0169, THEYE_A0667.
  Glycine <=> Ammonia. Glycine + Tetrahydrofolate + NAD+ <=> 5,10-Methylenetetrahydrofolate + Ammonia + CO2 + NADH + H+ (R01221, EC 1.4.1.27). Catalysed by dihydrolipoyl dehydrogenase: lpdA; glycine cleavage system H protein: gcvH (THEYE_A1007).
  D-Ribulose 1-phosphate <=> Glycerone phosphate. D-Ribulose 1-phosphate <=> Glycerone phosphate + Glycolaldehyde (R12696, EC 4.1.2.17). Catalysed by L-fuculose-phosphate aldolase: THEYE_A0198.
  Demethylmenaquinol <=> Menaquinol. Demethylmenaquinol + S-Adenosyl-L-methionine <=> Menaquinol + S-Adenosyl-L-homocysteine (R09736, EC 2.1.1.163). Catalysed by demethylmenaquinone methyltransferase / 2-methoxy-6-polyprenyl-1,4-benzoquinol methylase: THEYE_A0189.
  4-Hydroxybenzoate + all-trans-Polyprenyl diphosphate <=> 4-Hydroxy-3-polyprenylbenzoate. all-trans-Polyprenyl diphosphate + 4-Hydroxybenzoate <=> 4-Hydroxy-3-polyprenylbenzoate + Diphosphate (R05000, EC 2.5.1.39). Catalysed by 4-hydroxybenzoate polyprenyltransferase: THEYE_A1214.
  4-Hydroxy-3-polyprenylbenzoate <=> 2-Polyprenylphenol. 2-Polyprenylphenol + CO2 <=> 4-Hydroxy-3-polyprenylbenzoate (R04985, EC 4.1.1.98). Catalysed by 4-hydroxy-3-polyprenylbenzoate decarboxylase: THEYE_A0389; flavin prenyltransferase: THEYE_A0981.
  2-Methoxy-6-all-trans-polyprenyl-1,4-benzoquinol <=> 5-Methoxy-2-methyl-3-(all-trans-polyprenyl)benzene-1,4-diol. S-Adenosyl-L-methionine + 2-Methoxy-6-all-trans-polyprenyl-1,4-benzoquinol <=> S-Adenosyl-L-homocysteine + 5-Methoxy-2-methyl-3-(all-trans-polyprenyl)benzene-1,4-diol (R09737, EC 2.1.1.201). Catalysed by demethylmenaquinone methyltransferase / 2-methoxy-6-polyprenyl-1,4-benzoquinol methylase: THEYE_A0189.
  Xylitol <=> D-Xylulose. Xylitol + NAD+ <=> D-Xylulose + NADH + H+ (R01896, EC 1.1.1.14). Catalysed by L-iditol 2-dehydrogenase: THEYE_A0455, THEYE_A1024.
  N-Succinyl-2-L-amino-6-oxoheptanedioate <=> N-Succinyl-LL-2,6-diaminoheptanedioate. N-Succinyl-LL-2,6-diaminoheptanedioate + 2-Oxoglutarate <=> N-Succinyl-2-L-amino-6-oxoheptanedioate + L-Glutamate (R04475, EC 2.6.1.17). Catalysed by acetylornithine/N-succinyldiaminopimelate aminotransferase: THEYE_A0671.
  Phenylacetic acid <=> Phenylacetyl-CoA. ATP + Phenylacetic acid + CoA <=> AMP + Diphosphate + Phenylacetyl-CoA (R02539, EC 6.2.1.30). Catalysed by phenylacetate-CoA ligase: THEYE_A0782.
  L-Leucine <=> 4-Methyl-2-oxopentanoate. L-Leucine + 2-Oxoglutarate <=> 4-Methyl-2-oxopentanoate + L-Glutamate (R01090, EC 2.6.1.42). Catalysed by branched-chain amino acid aminotransferase: ilvE.
  Oxaloacetate <=> L-Aspartate. L-Aspartate + 2-Oxoglutarate <=> Oxaloacetate + L-Glutamate (R00355, EC 2.6.1.1). Catalysed by aspartate aminotransferase: THEYE_A0342.
  CO2 <=> Formylmethanofuran. Formylmethanofuran + 2 Oxidized ferredoxin + H2O <=> Methanofuran + 2 Reduced ferredoxin + CO2 + 2 H+ (R03015, EC 1.2.7.12). Catalysed by formylmethanofuran dehydrogenase subunit E: THEYE_A1399.
  Coenzyme M 7-mercaptoheptanoylthreonine-phosphate heterodisulfide <=> Coenzyme B + Coenzyme M. Coenzyme B + Coenzyme M + 2 Oxidized ferredoxin <=> Coenzyme M 7-mercaptoheptanoylthreonine-phosphate heterodisulfide + 2 Reduced ferredoxin + 2 H+ (R11931, EC 1.8.7.3). Catalysed by heterodisulfide reductase subunit A2: THEYE_A0615, THEYE_A1371; heterodisulfide reductase subunit B2: THEYE_A1368; heterodisulfide reductase subunit C2: THEYE_A1369.
  Coenzyme M 7-mercaptoheptanoylthreonine-phosphate heterodisulfide <=> Coenzyme B + Coenzyme M. Coenzyme B + Coenzyme M + 2 Coenzyme F420 + 2 Reduced ferredoxin + 2 H+ <=> Coenzyme M 7-mercaptoheptanoylthreonine-phosphate heterodisulfide + 2 Reduced coenzyme F420 + 2 Oxidized ferredoxin (R11928, EC 1.8.98.4). Catalysed by heterodisulfide reductase subunit A2: THEYE_A0615, THEYE_A1371; heterodisulfide reductase subunit B2: THEYE_A1368; heterodisulfide reductase subunit C2: THEYE_A1369.
  Coenzyme M 7-mercaptoheptanoylthreonine-phosphate heterodisulfide <=> Coenzyme B + Coenzyme M. Coenzyme B + Coenzyme M + 2 Reduced ferredoxin + 2 H+ <=> Coenzyme M 7-mercaptoheptanoylthreonine-phosphate heterodisulfide + 2 Oxidized ferredoxin + 2 Hydrogen (R11943, EC 1.8.98.5). Catalysed by heterodisulfide reductase subunit A2: THEYE_A0615, THEYE_A1371; heterodisulfide reductase subunit B2: THEYE_A1368; heterodisulfide reductase subunit C2: THEYE_A1369; F420-non-reducing hydrogenase large subunit: THEYE_A1365; F420-non-reducing hydrogenase iron-sulfur subunit: vhuD (THEYE_A1367); F420-non-reducing hydrogenase small subunit: THEYE_A1366.
  Coenzyme M 7-mercaptoheptanoylthreonine-phosphate heterodisulfide <=> Coenzyme B + Coenzyme M. Coenzyme B + Coenzyme M + 2 Reduced ferredoxin + 2 CO2 + 2 H+ <=> Coenzyme M 7-mercaptoheptanoylthreonine-phosphate heterodisulfide + 2 Oxidized ferredoxin + 2 Formate (R11944, EC 1.8.98.6). Catalysed by heterodisulfide reductase subunit A2: THEYE_A0615, THEYE_A1371; heterodisulfide reductase subunit B2: THEYE_A1368; heterodisulfide reductase subunit C2: THEYE_A1369; F420-non-reducing hydrogenase iron-sulfur subunit: vhuD.
  Anthraniloyl-CoA <=> 2-Methylquinolin-4-ol. Anthraniloyl-CoA + 2 Malonyl-CoA <=> 2-Methylquinolin-4-ol + 3 CO2 + 3 CoA (R12049, EC 2.3.1.-). Catalysed by acyl carrier protein: acpP (THEYE_A0102).
  Indoleglycerol phosphate <=> Indole. Indoleglycerol phosphate <=> Indole + D-Glyceraldehyde 3-phosphate (R02340, EC 4.2.1.20). Catalysed by tryptophan synthase alpha chain: trpA; tryptophan synthase beta chain: trpB; tryptophan synthase beta chain: THEYE_A0084.
  Nitrogen <=> Ammonia. 16 ATP + Nitrogen + 8 Reduced ferredoxin + 8 H+ + 16 H2O <=> 16 Orthophosphate + 16 ADP + 8 Oxidized ferredoxin + 2 Ammonia + Hydrogen (R05185, EC 1.18.6.1). Catalysed by nitrogenase molybdenum-iron protein alpha chain: nifD (THEYE_A1716); nitrogenase iron protein NifH: nifH (THEYE_A1717); nitrogenase molybdenum-iron protein beta chain: nifK (THEYE_A1715).
  Acetate <=> Acetyl-CoA. ATP + Acetate + CoA <=> AMP + Diphosphate + Acetyl-CoA (R00235, EC 6.2.1.1). Catalysed by acetyl-CoA synthetase: acsA (THEYE_A0029).
  Acetyl-CoA <=> 5-Methyl-5,6,7,8-tetrahydromethanopterin. Acetyl-CoA + 5,6,7,8-Tetrahydromethanopterin <=> CoA + 5-Methyl-5,6,7,8-tetrahydromethanopterin + CO (R09096). Catalysed by acetyl-CoA decarbonylase/synthase, CODH/ACS complex subunit delta: THEYE_A1472; acetyl-CoA decarbonylase/synthase, CODH/ACS complex subunit gamma: THEYE_A1471.
  5,10-Methylenetetrahydrofolate <=> 5-Methyltetrahydrofolate. 5-Methyltetrahydrofolate + NAD+ <=> 5,10-Methylenetetrahydrofolate + NADH + H+ (R07168, EC 1.5.1.54). Catalysed by methylenetetrahydrofolate reductase (NADH): THEYE_A0676.
  Tetrahydrofolate + Acetyl-CoA <=> CO + 5-Methyltetrahydrofolate. Tetrahydrofolate + Acetyl-CoA <=> 5-Methyltetrahydrofolate + CoA + CO (R10243, EC 2.1.1.258, 2.3.1.169). Catalysed by acetyl-CoA decarbonylase/synthase, CODH/ACS complex subunit delta: THEYE_A1472; acetyl-CoA decarbonylase/synthase, CODH/ACS complex subunit gamma: THEYE_A1471.
  O-Phospho-4-hydroxy-L-threonine <=> 2-Amino-3-oxo-4-phosphonooxybutyrate. O-Phospho-4-hydroxy-L-threonine + NAD+ <=> 2-Amino-3-oxo-4-phosphonooxybutyrate + NADH + H+ (R05681, EC 1.1.1.262). Catalysed by 4-hydroxythreonine-4-phosphate dehydrogenase: pdxA (THEYE_A1148).
  2-Amino-3-oxo-4-phosphonooxybutyrate <=> 3-Amino-2-oxopropyl phosphate. 2-Amino-3-oxo-4-phosphonooxybutyrate <=> 3-Amino-2-oxopropyl phosphate + CO2 (R07406, EC 1.1.1.262). Catalysed by 4-hydroxythreonine-4-phosphate dehydrogenase: pdxA.
  3-Amino-2-oxopropyl phosphate <=> Pyridoxine phosphate. 3-Amino-2-oxopropyl phosphate + 1-Deoxy-D-xylulose 5-phosphate <=> Pyridoxine phosphate + Orthophosphate + 2 H2O (R05838, EC 2.6.99.2). Catalysed by pyridoxine 5-phosphate synthase: pdxJ (THEYE_A1671).
  Thiamin monophosphate <=> Thiamine. Thiamin monophosphate + H2O <=> Thiamine + Orthophosphate (R02135, EC 3.1.3.1). Catalysed by alkaline phosphatase: THEYE_A1782.
  Pimelate <=> Pimeloyl-CoA. ATP + Pimelate + CoA <=> AMP + Diphosphate + Pimeloyl-CoA (R03209, EC 6.2.1.14). Catalysed by 6-carboxyhexanoate--CoA ligase: bioW (THEYE_A0810).
  7,8-Dihydroneopterin 3'-triphosphate <=> 6-Pyruvoyltetrahydropterin. 7,8-Dihydroneopterin 3'-triphosphate <=> 6-Pyruvoyltetrahydropterin + Triphosphate (R04286, EC 4.2.3.12). Catalysed by 6-pyruvoyltetrahydropterin/6-carboxytetrahydropterin synthase: THEYE_A0569.
  Ammonia <=> L-Glutamine. ATP + L-Glutamate + Ammonia <=> ADP + Orthophosphate + L-Glutamine (R00253, EC 6.3.1.2). Catalysed by glutamine synthetase: glnA (THEYE_A1685).
  (2R)-3-Sulfolactate <=> 3-Sulfopyruvate. (2R)-3-Sulfolactate + NAD+ <=> 3-Sulfopyruvate + NADH + H+ (R07136, EC 1.1.1.37). Catalysed by malate dehydrogenase: mdh1, mdh2.
  D-Glyceraldehyde <=> D-Glycerate. D-Glyceraldehyde + H2O + Oxidized ferredoxin <=> D-Glycerate + H+ + Reduced ferredoxin (R08571, EC 1.2.7.5). Catalysed by aldehyde:ferredoxin oxidoreductase: THEYE_A0109, THEYE_A0591, THEYE_A1699.
  O-Phospho-L-homoserine <=> L-Threonine. O-Phospho-L-homoserine + H2O <=> L-Threonine + Orthophosphate (R01466, EC 4.2.3.1). Catalysed by threonine synthase: thrC1 (THEYE_A1678), thrC2 (THEYE_A1681).
  Palmitoyl-CoA <=> 3-Dehydrosphinganine. Palmitoyl-CoA + L-Serine <=> 3-Dehydrosphinganine + CoA + CO2 (R01281, EC 2.3.1.50). Catalysed by serine palmitoyltransferase: glyA1 (THEYE_A0594).
  8-Amino-7-(carboxyamino)nonanoate <=> Dethiobiotin. 8-Amino-7-(carboxyamino)nonanoate + ATP <=> Dethiobiotin + ADP + Orthophosphate (R12934, EC 6.3.3.3). Catalysed by dethiobiotin synthetase: bioD.
  dTDP-glucose <=> dTDP-4-oxo-6-deoxy-D-glucose. dTDP-glucose <=> dTDP-4-oxo-6-deoxy-D-glucose + H2O (R06513, EC 4.2.1.46). Catalysed by dTDP-glucose 4,6-dehydratase: THEYE_A1272.
  1D-myo-Inositol 3-phosphate <=> myo-Inositol. 1D-myo-Inositol 3-phosphate + H2O <=> myo-Inositol + Orthophosphate (R01187, EC 3.1.3.25). Catalysed by myo-inositol-1(or 4)-monophosphatase: THEYE_A0972, THEYE_A1035.
  Adenylyl sulfate <=> 3'-Phosphoadenylyl sulfate. ATP + Adenylyl sulfate <=> ADP + 3'-Phosphoadenylyl sulfate (R00509, EC 2.7.1.25). Catalysed by adenylylsulfate kinase: cysC (THEYE_A0476).
  Dihydrolipoylprotein <=> Lipoylprotein. Dihydrolipoylprotein + NAD+ <=> Lipoylprotein + NADH + H+ (R03815, EC 1.8.1.4). Catalysed by dihydrolipoyl dehydrogenase: lpdA.
  1-Acyl-sn-glycerol 3-phosphate <=> Phosphatidate. Phosphatidate + CoA <=> 1-Acyl-sn-glycerol 3-phosphate + Acyl-CoA (R02241, EC 2.3.1.51). Catalysed by 1-acyl-sn-glycerol-3-phosphate acyltransferase: THEYE_A0219.
  (S)-1-Pyrroline-5-carboxylate <=> L-Proline. L-Proline + NAD+ <=> (S)-1-Pyrroline-5-carboxylate + NADH + H+ (R01248, EC 1.5.1.2). Catalysed by pyrroline-5-carboxylate reductase: proC.
  Sedoheptulose 7-phosphate <=> D-glycero-alpha-D-manno-Heptose 7-phosphate (R09769, EC 5.3.1.28). Catalysed by D-sedoheptulose 7-phosphate isomerase: gmhA.
  3-Phospho-D-glycerate <=> 3-Phosphonooxypyruvate. 3-Phospho-D-glycerate + NAD+ <=> 3-Phosphonooxypyruvate + NADH + H+ (R01513, EC 1.1.1.95). Catalysed by D-3-phosphoglycerate dehydrogenase / 2-oxoglutarate reductase: serA (THEYE_A0937).
  Prephenate <=> Phenylpyruvate. Prephenate <=> Phenylpyruvate + H2O + CO2 (R01373, EC 4.2.1.51). Catalysed by chorismate mutase / prephenate dehydratase: THEYE_A1763.
  Phenylpyruvate <=> L-Phenylalanine. L-Phenylalanine + 2-Oxoglutarate <=> Phenylpyruvate + L-Glutamate (R00694, EC 2.6.1.1, 2.6.1.9). Catalysed by aspartate aminotransferase: THEYE_A0342; histidinol-phosphate aminotransferase: hisC1, hisC2.
  alpha-D-Glucose 6-phosphate <=> D-Glucose 1-phosphate. D-Glucose 1-phosphate <=> alpha-D-Glucose 6-phosphate (R00959, EC 5.4.2.2). Catalysed by phosphomannomutase / phosphoglucomutase: THEYE_A0095.
  Fe-coproporphyrin III <=> Heme. Fe-coproporphyrin III + 2 S-Adenosyl-L-methionine <=> Heme + 2 CO2 + 2 5'-Deoxyadenosine + 2 L-Methionine (R12002, EC 1.3.98.6). Catalysed by AdoMet-dependent heme synthase: THEYE_A0807.
  L-Arogenate <=> L-Phenylalanine. L-Arogenate <=> L-Phenylalanine + H2O + CO2 (R00691, EC 4.2.1.51). Catalysed by chorismate mutase / prephenate dehydratase: THEYE_A1763.
  UDP-glucuronate <=> UDP-D-xylose. UDP-glucuronate <=> UDP-D-xylose + CO2 (R01384, EC 4.1.1.35). Catalysed by UDP-glucuronate decarboxylase: THEYE_A0472.
  UDP-N,N'-diacetylbacillosamine <=> 2,4-Diacetamido-2,4,6-trideoxy-D-mannopyranose. UDP-N,N'-diacetylbacillosamine + H2O <=> UDP + 2,4-Diacetamido-2,4,6-trideoxy-D-mannopyranose (R10187, EC 3.2.1.184). Catalysed by GDP/UDP-N,N'-diacetylbacillosamine 2-epimerase (hydrolysing): THEYE_A0480.
  L-Ornithine <=> Putrescine. L-Ornithine <=> Putrescine + CO2 (R00670, EC 4.1.1.17). Catalysed by ornithine decarboxylase: THEYE_A1762.
  N-Acylsphingosine <=> Glucosylceramide. UDP-glucose + N-Acylsphingosine <=> UDP + Glucosylceramide (R01497, EC 2.4.1.80). Catalysed by ceramide glucosyltransferase: THEYE_A1783.
  CO <=> Acetyl-CoA. Acetyl-CoA + Tetrahydrosarcinapterin <=> CoA + 5-Methyl-H4SPT + CO (R10219). Catalysed by acetyl-CoA decarbonylase/synthase, CODH/ACS complex subunit delta: THEYE_A1472; acetyl-CoA decarbonylase/synthase, CODH/ACS complex subunit gamma: THEYE_A1471.
  Nitrite <=> Ammonia. Ammonia + 2 H2O + 6 Ferricytochrome c <=> Nitrite + 6 Ferrocytochrome c + 6 H+ (R05712, EC 1.7.2.2). Catalysed by nitrite reductase (cytochrome c-552): nrfA (THEYE_A0193); cytochrome c nitrite reductase small subunit: THEYE_A0192.
  UDP-N-acetyl-alpha-D-glucosamine <=> UDP-N-acetyl-D-mannosamine (R00420, EC 5.1.3.14). Catalysed by UDP-N-acetylglucosamine 2-epimerase (non-hydrolysing): THEYE_A0499.
  Ubiquinone + NADH + H+ => Ubiquinol + NAD+. Ubiquinone + NADH + H+ + 4 H+ <=> Ubiquinol + NAD+ + 4 H+ (R11945, EC 7.1.1.2). Catalysed by NADH-quinone oxidoreductase subunit A: THEYE_A0911, THEYE_A1123; NADH-quinone oxidoreductase subunit B: THEYE_A0912, THEYE_A1126; NADH-quinone oxidoreductase subunit C: THEYE_A0913, THEYE_A1122; NADH-quinone oxidoreductase subunit D: nuoD1 (THEYE_A0914); NADH-quinone oxidoreductase subunit H: THEYE_A0915, THEYE_A1121; NADH-quinone oxidoreductase subunit I: THEYE_A1124; NADH-quinone oxidoreductase subunit J: THEYE_A0917, THEYE_A1120; NADH-quinone oxidoreductase subunit K: THEYE_A0918, THEYE_A1119; NADH-quinone oxidoreductase subunit L: THEYE_A0919; NADH-quinone oxidoreductase subunit M: THEYE_A0920, THEYE_A1115; NADH-quinone oxidoreductase subunit N: THEYE_A0921, THEYE_A1114; NADH dehydrogenase (ubiquinone) Fe-S protein 2: nuoD2 (THEYE_A1125); NADH dehydrogenase (ubiquinone) Fe-S protein 8: THEYE_A0916.
  D-Ribose 5-phosphate <=> 5-Phospho-alpha-D-ribose 1-diphosphate. ATP + D-Ribose 5-phosphate <=> AMP + 5-Phospho-alpha-D-ribose 1-diphosphate (R01049, EC 2.7.6.1). Catalysed by ribose-phosphate pyrophosphokinase: THEYE_A1455.
  2-Oxoadipate <=> Glutaryl-CoA. 2-Oxoadipate + CoA + NAD+ <=> Glutaryl-CoA + CO2 + NADH + H+ (R01933, EC 1.2.1.-). Catalysed by dihydrolipoyl dehydrogenase: lpdA.
  Malonyl-[acyl-carrier protein] + Hexadecanoyl-[acp] <=> 3-Oxostearoyl-[acp]. Hexadecanoyl-[acp] + Malonyl-[acyl-carrier protein] <=> 3-Oxostearoyl-[acp] + Acyl-carrier protein + CO2 (R07762, EC 2.3.1.179). Catalysed by 3-oxoacyl-[acyl-carrier-protein] synthase II: THEYE_A0103.
  3-Oxostearoyl-[acp] <=> (3R)-3-Hydroxyoctadecanoyl-[acyl-carrier protein]. 3-Oxostearoyl-[acp] + NADPH + H+ <=> (3R)-3-Hydroxyoctadecanoyl-[acyl-carrier protein] + NADP+ (R07763, EC 1.1.1.100). Catalysed by 3-oxoacyl-[acyl-carrier protein] reductase: fabG.
  (3R)-3-Hydroxyoctadecanoyl-[acyl-carrier protein] <=> (2E)-Octadecenoyl-[acp]. (3R)-3-Hydroxyoctadecanoyl-[acyl-carrier protein] <=> (2E)-Octadecenoyl-[acp] + H2O (R07764, EC 2.3.1.-, 4.2.1.-). Catalysed by 3-hydroxyacyl-[acyl-carrier-protein] dehydratase: fabZ.
  Retinol <=> Retinal. Retinol + NAD+ <=> Retinal + NADH + H+ (R02124, EC 1.1.1.1). Catalysed by alcohol dehydrogenase, propanol-preferring: THEYE_A0694.
  CoA <=> Acyl-carrier protein. CoA + Apo-[acyl-carrier protein] <=> Adenosine 3',5'-bisphosphate + Acyl-carrier protein (R01625, EC 2.7.8.7). Catalysed by holo-[acyl-carrier protein] synthase: acpS (THEYE_A0540).
  Pantetheine 4'-phosphate <=> Dephospho-CoA. Dephospho-CoA + H2O <=> Pantetheine 4'-phosphate + AMP (R03036, EC 3.6.1.9). Catalysed by nucleoside triphosphate diphosphatase: THEYE_A2090.
  Fumarate <=> L-Aspartate. L-Aspartate <=> Fumarate + Ammonia (R00490, EC 4.3.1.1). Catalysed by aspartate ammonia-lyase: THEYE_A1722.
  L-Glutamate <=> L-Glutamine. L-Glutamine + H2O <=> L-Glutamate + Ammonia (R00256, EC 6.3.5.5). Catalysed by carbamoyl-phosphate synthase large subunit: carB; carbamoyl-phosphate synthase small subunit: carA.
  L-Glutamate <=> D-Glutamate (R00260, EC 5.1.1.3). Catalysed by glutamate racemase: murI (THEYE_A1384).
  2-Oxoglutarate <=> L-Glutamate. 2 L-Glutamate + NADP+ <=> L-Glutamine + 2-Oxoglutarate + NADPH + H+ (R00114, EC 1.4.1.13). Catalysed by glutamate synthase (NADPH) large chain: THEYE_A1687.
  (4R)-4-Hydroxy-2-oxoglutarate <=> L-erythro-4-Hydroxyglutamate. L-erythro-4-Hydroxyglutamate + 2-Oxoglutarate <=> (4R)-4-Hydroxy-2-oxoglutarate + L-Glutamate (R05052, EC 2.6.1.1). Catalysed by aspartate aminotransferase: THEYE_A0342.
  Glyoxylate <=> Glycolate. Glycolate + Acceptor <=> Glyoxylate + Reduced acceptor (R00476, EC 1.1.99.14). Catalysed by glycolate dehydrogenase FAD-linked subunit: THEYE_A0668, THEYE_A1992; glycolate dehydrogenase iron-sulfur subunit: THEYE_A0169, THEYE_A0667.
  Ammonia <=> Hydroxylamine. Ammonia + NAD+ + H2O <=> Hydroxylamine + NADH + H+ (R00143, EC 1.7.99.1). Catalysed by hydroxylamine reductase: THEYE_A0191.
  Acetate <=> Acetyl-CoA. ATP + Acetate + CoA <=> ADP + Acetyl-CoA + Orthophosphate (R00229, EC 6.2.1.13). Catalysed by acetate---CoA ligase (ADP-forming): THEYE_A1602, THEYE_A1654.
  Acetate <=> Acetyl adenylate. ATP + Acetate <=> Diphosphate + Acetyl adenylate (R00316, EC 6.2.1.1). Catalysed by acetyl-CoA synthetase: acsA.
  Acetyl adenylate <=> Acetyl-CoA. Acetyl adenylate + CoA <=> AMP + Acetyl-CoA (R00236, EC 6.2.1.1). Catalysed by acetyl-CoA synthetase: acsA.
  Acetyl phosphate <=> Acetate. Acetyl phosphate + H2O <=> Acetate + Orthophosphate (R00317, EC 3.6.1.7). Catalysed by acylphosphatase: THEYE_A0841.
  L-Cysteate <=> 3-Sulfopyruvate. L-Cysteate + 2-Oxoglutarate <=> 3-Sulfopyruvate + L-Glutamate (R02433, EC 2.6.1.1). Catalysed by aspartate aminotransferase: THEYE_A0342.
  D-Alanine <=> D-Alanyl-D-alanine. ATP + 2 D-Alanine <=> ADP + Orthophosphate + D-Alanyl-D-alanine (R01150, EC 6.3.2.4). Catalysed by D-alanine-D-alanine ligase: THEYE_A1319.
  3-Sulfinylpyruvate <=> 3-Sulfino-L-alanine. 3-Sulfino-L-alanine + 2-Oxoglutarate <=> 3-Sulfinylpyruvate + L-Glutamate (R02619, EC 2.6.1.1). Catalysed by aspartate aminotransferase: THEYE_A0342.
  L-Cysteine + [Enzyme]-cysteine <=> [Enzyme]-S-sulfanylcysteine. [Enzyme]-cysteine + L-Cysteine <=> [Enzyme]-S-sulfanylcysteine + L-Alanine (R07460, EC 2.8.1.7). Catalysed by cysteine desulfurase: THEYE_A1313.
  Mercaptopyruvate <=> L-Cysteine. L-Cysteine + 2-Oxoglutarate <=> Mercaptopyruvate + Glutamate (R00896, EC 2.6.1.1). Catalysed by aspartate aminotransferase: THEYE_A0342.
  Phosphoenolpyruvate <=> Pyruvate. Nucleoside triphosphate + Pyruvate <=> NDP + Phosphoenolpyruvate (R02320, EC 2.7.1.40). Catalysed by pyruvate kinase: pyk.
  Oxaloacetate <=> L-Aspartate. L-Aspartate + H2O + Oxygen <=> Oxaloacetate + Ammonia + Hydrogen peroxide (R00357, EC 1.4.3.16). Catalysed by L-aspartate oxidase: nadB.
  L-Threonine O-3-phosphate <=> D-1-Aminopropan-2-ol O-phosphate. L-Threonine O-3-phosphate <=> D-1-Aminopropan-2-ol O-phosphate + CO2 (R06530, EC 4.1.1.81). Catalysed by threonine-phosphate decarboxylase: THEYE_A1175.
  2-Oxoglutarate <=> Succinyl-CoA. 2-Oxoglutarate + CoA + NAD+ <=> Succinyl-CoA + CO2 + NADH + H+ (R08549, EC 1.2.1.105). Catalysed by dihydrolipoyl dehydrogenase: lpdA.
  5'-Methylthioadenosine <=> 5'-S-Methyl-5'-thioinosine. 5'-Methylthioadenosine + H2O <=> 5'-S-Methyl-5'-thioinosine + Ammonia (R09660, EC 3.5.4.31). Catalysed by 5-methylthioadenosine/S-adenosylhomocysteine deaminase: THEYE_A1213.
  5'-S-Methyl-5'-thioinosine <=> S-Methyl-5-thio-D-ribose 1-phosphate. 5'-S-Methyl-5'-thioinosine + Orthophosphate <=> Hypoxanthine + S-Methyl-5-thio-D-ribose 1-phosphate (R09668, EC 2.4.2.44). Catalysed by 5'-methylthioinosine phosphorylase: THEYE_A0977.
  (S)-3-Hydroxyisobutyrate <=> (S)-Methylmalonate semialdehyde. (S)-3-Hydroxyisobutyrate + NAD+ <=> (S)-Methylmalonate semialdehyde + NADH + H+ (R05066, EC 1.1.1.31). Catalysed by 3-hydroxyisobutyrate dehydrogenase: THEYE_A0982.
  (S)-4-Hydroxymandelate <=> 4-Hydroxyphenylglyoxylate. (S)-4-Hydroxymandelate + Oxygen <=> 4-Hydroxyphenylglyoxylate + Hydrogen peroxide (R06633, EC 1.1.3.46). Catalysed by 4-hydroxymandelate oxidase: THEYE_A0075.
  Mandelonitrile <=> Prunasin. Prunasin + H2O <=> Mandelonitrile + D-Glucose (R02558, EC 3.2.1.21). Catalysed by beta-glucosidase: THEYE_A1789.
  Prunasin <=> Amygdalin. Prunasin + D-Glucose <=> Amygdalin + H2O (R02985, EC 3.2.1.21). Catalysed by beta-glucosidase: THEYE_A1789.
  Quercetin <=> Isoquercitrin. Isoquercitrin + H2O <=> Quercetin + beta-D-Glucose (R13065, EC 3.2.1.21). Catalysed by beta-glucosidase: THEYE_A1789.
  D-Fructose 6-phosphate <=> D-Fructose 1,6-bisphosphate. Diphosphate + D-Fructose 6-phosphate <=> Orthophosphate + D-Fructose 1,6-bisphosphate (R00764, EC 2.7.1.90). Catalysed by ATP-dependent phosphofructokinase / diphosphate-dependent phosphofructokinase: THEYE_A1948.
  GTP <=> GMP. GTP + H2O <=> GMP + Diphosphate (R00426, EC 3.6.1.9). Catalysed by nucleoside triphosphate diphosphatase: THEYE_A2090.
  GTP <=> Guanosine 3'-diphosphate 5'-triphosphate. ATP + GTP <=> AMP + Guanosine 3'-diphosphate 5'-triphosphate (R00429, EC 2.7.6.5). Catalysed by GTP diphosphokinase / guanosine-3',5'-bis(diphosphate) 3'-diphosphatase: THEYE_A1009.
  Guanosine 3'-diphosphate 5'-triphosphate <=> Guanosine 3',5'-bis(diphosphate). Guanosine 3'-diphosphate 5'-triphosphate + H2O <=> Guanosine 3',5'-bis(diphosphate) + Orthophosphate (R03409, EC 3.6.1.11, 3.6.1.40). Catalysed by exopolyphosphatase / guanosine-5'-triphosphate,3'-diphosphate pyrophosphatase: THEYE_A1046.
  Guanosine 3',5'-bis(diphosphate) <=> GDP. Guanosine 3',5'-bis(diphosphate) + H2O <=> GDP + Diphosphate (R00336, EC 3.1.7.2). Catalysed by GTP diphosphokinase / guanosine-3',5'-bis(diphosphate) 3'-diphosphatase: THEYE_A1009.
  GDP <=> GTP. GTP + Pyruvate <=> GDP + Phosphoenolpyruvate (R00430, EC 2.7.1.40). Catalysed by pyruvate kinase: pyk.
  GTP <=> 3',5'-Cyclic GMP. GTP <=> 3',5'-Cyclic GMP + Diphosphate (R00434, EC 4.6.1.1). Catalysed by adenylate cyclase: THEYE_A0777, THEYE_A1890, THEYE_A2008.
  Guanine <=> GMP. GMP + Diphosphate <=> Guanine + 5-Phospho-alpha-D-ribose 1-diphosphate (R01229, EC 2.4.2.8). Catalysed by hypoxanthine phosphoribosyltransferase: hpt (THEYE_A0570).
  Xanthine <=> Xanthosine 5'-phosphate. Xanthosine 5'-phosphate + Diphosphate <=> Xanthine + 5-Phospho-alpha-D-ribose 1-diphosphate (R02142, EC 2.4.2.8). Catalysed by hypoxanthine phosphoribosyltransferase: hpt.
  Xanthosine 5'-phosphate <=> Xanthosine. Xanthosine 5'-phosphate + H2O <=> Xanthosine + Orthophosphate (R02719, EC 3.1.3.5). Catalysed by 5'/3'-nucleotidase: surE.
  dGTP <=> dGMP. dGTP + H2O <=> dGMP + Diphosphate (R01855, EC 3.6.1.-). Catalysed by XTP/dITP diphosphohydrolase: rdgB (THEYE_A1837).
  dGTP <=> Deoxyguanosine. dGTP + H2O <=> Deoxyguanosine + Triphosphate (R01856, EC 3.1.5.1). Catalysed by dGTPase: THEYE_A0539.
  Deoxyguanosine <=> dGMP. dGMP + H2O <=> Deoxyguanosine + Orthophosphate (R01968, EC 3.1.3.5). Catalysed by 5'/3'-nucleotidase: surE.
  GTP <=> dGTP. GTP + Formate <=> dGTP + CO2 + H2O (R11633, EC 1.1.98.6). Catalysed by ribonucleoside-triphosphate reductase (formate): nrdD (THEYE_A0505).
  Folinic acid <=> 5,10-Methenyltetrahydrofolate. ATP + Folinic acid + H+ <=> ADP + Orthophosphate + 5,10-Methenyltetrahydrofolate (R02301, EC 6.3.3.2). Catalysed by 5-formyltetrahydrofolate cyclo-ligase: THEYE_A0672.
  Tetrahydrofolate <=> 10-Formyltetrahydrofolate. L-Methionyl-tRNA + 10-Formyltetrahydrofolate <=> Tetrahydrofolate + N-Formylmethionyl-tRNA (R03940, EC 2.1.2.9). Catalysed by methionyl-tRNA formyltransferase: fmt (THEYE_A0328).
  Tetrahydrofolate <=> 5,10-Methenyltetrahydrofolate. 5'-Phosphoribosylglycinamide + 5,10-Methenyltetrahydrofolate + H2O <=> 5'-Phosphoribosyl-N-formylglycinamide + Tetrahydrofolate (R04326, EC 2.1.2.2). Catalysed by phosphoribosylglycinamide formyltransferase 1: purN.
  Hydrogen sulfide <=> Thiosulfate. Thiosulfate + Menaquinol <=> Sulfite + Hydrogen sulfide + Menaquinone (R10149, EC 1.8.5.5). Catalysed by thiosulfate reductase / polysulfide reductase chain A: THEYE_A1128, THEYE_A1157.
  Adenylyl sulfate <=> P1,P4-Bis(5'-adenosyl)tetraphosphate. Adenylyl sulfate + ATP <=> Sulfate + P1,P4-Bis(5'-adenosyl)tetraphosphate (R01618, EC 2.7.7.53). Catalysed by ATP adenylyltransferase: THEYE_A0659.
  Adenosine <=> Adenine. Adenosine + Orthophosphate <=> Adenine + alpha-D-Ribose 1-phosphate (R01561, EC 2.4.2.1). Catalysed by purine-nucleoside/S-methyl-5'-thioadenosine phosphorylase / adenosine deaminase: THEYE_A1535.
  P1,P4-Bis(5'-adenosyl)tetraphosphate <=> ADP. ADP + ATP <=> Orthophosphate + P1,P4-Bis(5'-adenosyl)tetraphosphate (R00126, EC 2.7.7.53). Catalysed by ATP adenylyltransferase: THEYE_A0659.
  ATP <=> AMP. ATP + H2O <=> AMP + Diphosphate (R00087, EC 3.6.1.9). Catalysed by nucleoside triphosphate diphosphatase: THEYE_A2090.
  ATP <=> 3',5'-Cyclic AMP. ATP <=> 3',5'-Cyclic AMP + Diphosphate (R00089, EC 4.6.1.1). Catalysed by adenylate cyclase: THEYE_A0777, THEYE_A1890, THEYE_A2008.
  dATP <=> dADP. dATP + Pyruvate <=> dADP + Phosphoenolpyruvate (R01138, EC 2.7.1.40). Catalysed by pyruvate kinase: pyk.
  dADP <=> dAMP. ATP + dAMP <=> ADP + dADP (R01547, EC 2.7.4.3). Catalysed by adenylate kinase: THEYE_A1836.
  dAMP <=> Deoxyadenosine. dAMP + H2O <=> Deoxyadenosine + Orthophosphate (R02088, EC 3.1.3.5). Catalysed by 5'/3'-nucleotidase: surE.
  ATP <=> dATP. ATP + Formate <=> dATP + CO2 + H2O (R11634, EC 1.1.98.6). Catalysed by ribonucleoside-triphosphate reductase (formate): nrdD.
  Cob(I)yrinate a,c diamide <=> Adenosyl cobyrinate a,c diamide. Cob(I)yrinate a,c diamide + ATP <=> Adenosyl cobyrinate a,c diamide + Triphosphate (R05220, EC 2.5.1.17). Catalysed by cob(I)alamin adenosyltransferase: THEYE_A0349.
  Phytyl diphosphate <=> Geranylgeranyl diphosphate. Geranylgeranyl diphosphate + 3 H+ + 3 NADPH <=> Phytyl diphosphate + 3 NADP+ (R02063, EC 1.3.1.83). Catalysed by geranylgeranyl diphosphate/geranylgeranyl-bacteriochlorophyllide a reductase: THEYE_A1608.
  IMP <=> Hypoxanthine. IMP + Diphosphate <=> Hypoxanthine + 5-Phospho-alpha-D-ribose 1-diphosphate (R01132, EC 2.4.2.8). Catalysed by hypoxanthine phosphoribosyltransferase: hpt.

The pathway described above: Metabolic pathways - Thermodesulfovibrio yellowstonii
KEGG pathway tye01100
